Tyrosine metabolism in Arsenophonus symbiont of Lipoptena fortisetosa CB
Subsystem of EMBL GEMs Arsenophonus symbiont of Lipoptena fortisetosa CB, a genome-scale metabolic model of Arsenophonus symbiont of Lipoptena fortisetosa CB. It holds 4 reactions.
The model file names no subsystems; reactions are grouped by the subsystem or pathway that their identifiers have in BiGG, VMH, KEGG or MetaCyc, so a group may be only a fragment of its pathway.

1. 4 Hydroxyphenylpyruvateoxygen oxidoreductase (34HPPOR), EC 1.13.11.27
   3-(4-Hydroxyphenyl)pyruvate + O2 => CO2 + Homogentisate  (cytosol)

2. Homogentisateoxygen 1 2 oxidoreductase  decyclizing (HGNTOR), EC 1.13.11.5
   O2 + Homogentisate => H+ + 4 Maleylacetoacetate  (cytosol)

3. Maleylacetoacetate isomerase (MACACI), EC 5.2.1.2
   4 Maleylacetoacetate => 4 Fumarylacetoacetate  (cytosol)

4. Fumarylacetoacetase (FUMAC), EC 3.7.1.2
   H2O + 4 Fumarylacetoacetate => Acetoacetate + Fumarate + H+  (cytosol)